A KEGG organism pathway
Organism: Streptococcus suis SS12 (serotype 1/2) (Prokaryotes > Bacteria > Bacilli > Streptococcus)
Derived from the reference map by orthology, which does not show that the pathway is active here.

## Genes
* SSU12_0586: N-acetyl-beta-hexosaminidase [K12373; EC 3.2.1.52]
* gcnA (SSU12_1851): N-acetyl-beta-D-glucosaminidase [K12373; EC 3.2.1.52]

This pathway is Other glycan degradation - Streptococcus suis SS12 (serotype 1/2).
KEGG pathway suo00511
Class: Metabolism > Glycan biosynthesis and metabolism
